Path2Models BMID000000141579: Pentose and glucuronate interconversions
Organism: Pseudomonas entomophila (strain L48)
5 reactions and 13 genes.
The model assigns no subsystems; reactions are grouped by the KEGG pathway of their KEGG reaction, so a group may be only a fragment of its pathway. Arrows are two-way because the pipeline did not curate directions.

- D-xylulose 5-phosphate(2-) ⇌ D-ribulose 5-phosphate(2-) in the intracellular. D-Ribulose-5-phosphate 3-epimerase (EC 5.1.3.1), encoded by rpe [PSEEN0442] or MetaCyc_GJB8_407_MONOMER.
- H(+) + D-xylulose 5-phosphate(2-) + ADP ⇌ ATP + D-Xylulose in the intracellular. ATP:D-xylulose 5-phosphotransferase (EC 2.7.1.17), encoded by xylB [PSEEN1988].
- H(+) + diphosphate(3-) + UDP-D-glucose(2-) ⇌ H(+) + UTP (3-) + alpha-D-glucose 1-phosphate(2-) in the intracellular. UTP:alpha-D-glucose-1-phosphate uridylyltransferase (EC 2.7.7.9), encoded by galU [PSEEN2294] or MetaCyc_GJB8_2175_MONOMER.
- H2O + UDP-D-glucose(2-) + 2 NAD(+) ⇌ 3 H(+) + 2 NADH(2-) + UDP-alpha-D-glucuronate(3-) in the intracellular. UDP-glucose:NAD+ 6-oxidoreductase (EC 1.1.1.22), encoded by PSEEN_RS15520 [PSEEN3359] or MetaCyc_GJB8_3183_MONOMER.
- H2O + NADP(+) + 2,5-dioxopentanoate ⇌ 2 H(+) + 2-oxoglutarate + NADPH in the intracellular. 2,5-dioxopentanoate:NADP+ 5-oxidoreductase (EC 1.2.1.-, 1.2.1.26, 1.2.1.3), encoded by exaC [PSEEN0634] or PSEEN_RS12005 [PSEEN2586] or PSEEN_RS13685 [PSEEN2956] or amaB [PSEEN5402] or MetaCyc_GJB8_2518_MONOMER or MetaCyc_GJB8_3836_MONOMER.

Genes: rpe, MetaCyc_GJB8_407_MONOMER, xylB, galU, MetaCyc_GJB8_2175_MONOMER, PSEEN_RS15520, MetaCyc_GJB8_3183_MONOMER, exaC, PSEEN_RS12005, PSEEN_RS13685, amaB, MetaCyc_GJB8_2518_MONOMER, MetaCyc_GJB8_3836_MONOMER